Skeletal Muscle ['T1(81429)'] (ACabbia/tissueModels-distance): Xenobiotics metabolism
Organism: an organism or community that the file does not name
5 reactions and 1 gene.
The model file names no subsystems; reactions are grouped by the subsystem or pathway that their identifiers have in BiGG, VMH, KEGG or MetaCyc, so a group may be only a fragment of its pathway.

- Benzo[a]pyrene-2,3-oxide + H2O <-> Benzo[a]pyrene-2,3-diol in the endoplasmic reticulum. RN0021, encoded by HGNC:3401.
- Benzo[a]pyrene-4,5-oxide + H2O <-> Benzo[a]pyrene-4,5-diol in the endoplasmic reticulum. RN0022, encoded by HGNC:3401.
- Benzo[a]pyrene-9,10-oxide + H2O <-> Benzo[a]pyrene-9,10-diol in the endoplasmic reticulum. RN0023, encoded by HGNC:3401.
- 7,12-Dimethylbenz[a]anthracene-3,4-oxide + H2O <-> 7,12-Dimethylbenz[a]anthracene-3,4-diol in the endoplasmic reticulum. RN0028, encoded by HGNC:3401.
- Dibenzo[a,l]pyrene-11,12-epoxide + H2O <-> Dibenzo[a,l]pyrene-11,12-diol in the endoplasmic reticulum. RN0031, encoded by HGNC:3401.